Dietary fiber binding in Homo sapiens
Subsystem of blankName (saracardoso/Metabolic_Models), a genome-scale metabolic model of Homo sapiens. It holds 12 reactions.

- glycocholate + Beta-Glucans → Beta Glucan-Glycocholate Complex in the extracellular. Binding of Betaglucans with Glycocholate, no gene assigned. PMID 19119839, 19337540, 17251929. MetaNetX MNXR96244. Closed in the default model.
- taurocholate + Beta-Glucans → Beta Glucan-Taurocholic Acid Complex in the extracellular. Binding of Betaglucans with Taurocholate, no gene assigned. PMID 19119839, 19337540, 17251929. MetaNetX MNXR96245. Closed in the default model.
- Beta-Glucans + taurodeoxycholate → Beta Glucan-Taurodeoxycholic Acid Complex in the extracellular. Binding of Betaglucans with Taurodeoxycholate, no gene assigned. PMID 19119839, 19337540, 17251929. MetaNetX MNXR96246. Closed in the default model.
- 3alpha,12alpha-dihydroxy-5beta-cholanate + Gums → Guar Gum-Deoxyxholic Acid Complex in the extracellular. Binding of Guar Gums with Deoxyxholic Acid, no gene assigned. PMID 21611850, 7825524. MetaNetX MNXR100477. Closed in the default model.
- glycocholate + Gums → Guar Gum-Glycocholate Complex in the extracellular. Binding of Guar Gums with Glycocholate, no gene assigned. PMID 21611850, 7825524. MetaNetX MNXR100478. Closed in the default model.
- taurocholate + Gums → Guar Gum-Taurocholic Acid Complex in the extracellular. Binding of Guar Gums with Taurocholate, no gene assigned. PMID 21611850, 7825524. MetaNetX MNXR100479. Closed in the default model.
- H+ + 3alpha,12alpha-dihydroxy-5beta-cholanate + Pectin → Pectin-Deoxycholic Acid Complex in the extracellular. Binding of Pectins with Deoxycholic Acid, no gene assigned. PMID 16925468, 12537466, 9808647. MetaNetX MNXR102463. Closed in the default model.
- glycocholate + H+ + Pectin → Pectin-Glycocholate Complex in the extracellular. Binding of Pectins with Glycocholate, no gene assigned. PMID 16925468, 12537466, 9808647. MetaNetX MNXR102464. Closed in the default model.
- H+ + taurocholate + Pectin → Pectin-Taurocholic Acid Complex in the extracellular. Binding of Pectins with Taurocholate, no gene assigned. PMID 16925468, 12537466, 9808647. MetaNetX MNXR102466. Closed in the default model.
- glycocholate + Psyllium → Psillium-Glycocholic Acid Complex in the extracellular. Binding of Psyllium with Glycocholate, no gene assigned. MetaNetX MNXR103312. Closed in the default model.
- taurocholate + Psyllium → Psyllium-Taurocholic Acid Complex in the extracellular. Binding of Psyllium with Taurocholate, no gene assigned. MetaNetX MNXR103313. Closed in the default model.
- taurodeoxycholate + Psyllium → Psyllium-Taurodeoxycholic Acid Complex in the extracellular. Binding of Psyllium with Taurodeoxycholate, no gene assigned. MetaNetX MNXR103314. Closed in the default model.